PST_pao1_temp_biomass_v3 (gregmedlock/psy_recon): Histidine metabolism
Organism: an organism or community that the file does not name
14 reactions and 14 genes.
The model file names no subsystems; reactions are grouped by the subsystem or pathway that their identifiers have in BiGG, VMH, KEGG or MetaCyc, so a group may be only a fragment of its pathway.

1. 1-(5-phospho-D-ribosyl)-ATP:diphosphate phospho-alpha-D-ribosyl-transferase, EC 2.4.2.17
   ATP + PRPP => PPi + H+ + Phosphoribosyl-ATP  (cytosol)
   Genes: PSPTO_4439

2. Phosphoribosyl-ATP pyrophosphohydrolase, EC 3.6.1.31
   H2O + Phosphoribosyl-ATP => PPi + 2 H+ + Phosphoribosyl-AMP  (cytosol)
   Genes: PSPTO_5154

3. L-histidine carboxy-lyase (histamine-forming), EC 4.1.1.22, 4.1.1.28
   H+ + L-Histidine <=> CO2 + Histamine  (cytosol)
   Genes: unknown gene

4. L-histidine ammonia-lyase (urocanate-forming), EC 4.3.1.3
   L-Histidine => NH3 + Urocanate  (cytosol)
   Genes: PSPTO_5274

5. 4,5-Dihydro-4-oxo-5-imidazolepropanoate hydro-lyase, EC 4.2.1.49
   H+ + 4-Imidazolone-5-propanoate <=> H2O + Urocanate  (cytosol)
   Genes: PSPTO_5270

6. 4-imidazolone-5-propanoate amidohydrolase, EC 3.5.2.7
   H2O + H+ + 4-Imidazolone-5-propanoate => N-Formimino-L-glutamate  (cytosol)
   Genes: PSPTO_5277

7. N-Formimino-L-glutamate iminohydrolase, EC 3.5.3.13
   H2O + N-Formimino-L-glutamate <=> NH3 + N-Formyl-L-glutamate  (cytosol)
   Genes: PSPTO_5171

8. N-Formyl-L-glutamate amidohydrolase, EC 3.5.1.68
   H2O + N-Formyl-L-glutamate <=> L-Glutamate + Formate  (cytosol)
   Genes: PSPTO_5278

9. N-Formimino-L-glutamate formiminohydrolase, EC 3.5.3.8
   L-Glutamate + Formamide => H2O + N-Formimino-L-glutamate  (cytosol)
   Genes: PSPTO_5728

10. 5-Amino-2-oxopentanoate:2-oxoglutarate aminotransferase, EC 2.6.1.9
   2-Oxoglutarate + L-histidinol-phosphate <=> L-Glutamate + imidazole acetol-phosphate  (cytosol)
   Genes: PSPTO_4433 or PSPTO_4432

11. L-Histidinol-phosphate phosphohydrolase, EC 3.1.3.15
   H2O + L-histidinol-phosphate => Phosphate + L-Histidinol  (cytosol)
   Genes: PSPTO_0186 or PSPTO_2215

12. N-(5'-Phospho-D-ribosylformimino)-5-amino-1- (5''-phospho-D-ribosyl)-4-imidazolecarboxamide ketol-isomerase, EC 5.3.1.16
   H+ + phosphoribosylformiminoaicar-phosphate <=> phosphoribulosylformimino-AICAR-phosphate  (cytosol)
   Genes: PSPTO_5335

13. Imidazole-glycerol-3-phosphate synthase, EC 2.4.2.-, 4.1.3.-, 4.3.2.10
   L-Glutamine + phosphoribulosylformimino-AICAR-phosphate => L-Glutamate + 2 H+ + D-erythro-imidazol-glycerol-phosphate + AICAR  (cytosol)
   Genes: PSPTO_5335

14. D-erythro-1-(Imidazol-4-yl)glycerol 3-phosphate hydro-lyase, EC 4.2.1.19
   D-erythro-imidazol-glycerol-phosphate => H2O + imidazole acetol-phosphate  (cytosol)
   Genes: PSPTO_5338